One subsystem of 146 (SBRG/bigg_models), a genome-scale metabolic model of an organism or community that the file does not name: 38 reactions and 29 genes.

1. D-alanine-D-alanine dipeptidase, EC 3.4.13.22
   H2O + D-Alanyl-D-alanine → 2 D-Alanine  (cytosol)
   Genes: ECSE_1578

2. Murein L,D-endopeptidase (murein5px3p) (periplasm)
   two disacharide linked murein units, pentapeptide corsslinked tripeptide (A2pm->A2pm) (middle of chain) + H2O → two linked disacharide pentapeptide and tripeptide murein units (uncrosslinked, middle of chain)  (periplasm)

3. Murein D,D-endopeptidase (murein3px4p) (periplasm)
   two disacharide linked murein units, tripeptide crosslinked tetrapeptide (A2pm->D-ala) (middle of chain) + H2O → two linked disacharide tetrapeptide and tripeptide murein units (uncrosslinked, middle of chain)  (periplasm)
   Genes: ECSE_3466 or ECSE_2637 or ECSE_2402

4. Murein lytic transglycosylase (murein4p3p) (periplasm)
   two linked disacharide tetrapeptide and tripeptide murein units (uncrosslinked, middle of chain) → N-Acetyl-D-glucosamine(anhydrous)N-Acetylmuramyl-tripeptide + N-Acetyl-D-glucosamine(anhydrous)N-Acetylmuramyl-tetrapeptide  (periplasm)
   Genes: ECSE_1240 or ECSE_2846 or ECSE_3232 or ECSE_4668 or ECSE_3073 or ECSE_2949

5. N-Acetyl-D-glucosamine(anhydrous)N-Acetylmuramyl-tripeptide amidase (periplasm)
   H2O + N-Acetyl-D-glucosamine(anhydrous)N-Acetylmuramyl-tripeptide → L-alanine-D-glutamate-meso-2,6-diaminoheptanedioate + N-Acetyl-D-glucosamine(anhydrous)N-Acetylmuramic acid  (periplasm)
   Genes: ECSE_2725 or ECSE_3074 or ECSE_4466

6. Tripeptide (LalaDgluMdap) transport via ABC system (periplasm)
   ATP [cytosol] + H2O [cytosol] + L-alanine-D-glutamate-meso-2,6-diaminoheptanedioate [periplasm] → ADP [cytosol] + H+ [cytosol] + L-alanine-D-glutamate-meso-2,6-diaminoheptanedioate [cytosol] + Phosphate [cytosol]
   Genes: ECSE_1384 and ECSE_1292 and ECSE_1293 and ECSE_1294 and ECSE_1295

7. L-alanyl-gamma-D-glutamyl-meso-diaminopimelate hydrolase
   L-alanine-D-glutamate-meso-2,6-diaminoheptanedioate + H2O → meso-2,6-Diaminoheptanedioate + L-alanine-D-glutamate  (cytosol)
   Genes: ECSE_1378

8. L-alanyl-gamma-glutamate epimerase, EC 5.1.1.20
   L-alanine-D-glutamate ⇌ L-alanine-L-glutamate  (cytosol)
   Genes: ECSE_1377

9. L-alanyl-gamma-L-glutamate peptidase, EC 3.4.13.18
   H2O + L-alanine-L-glutamate → L-Alanine + L-Glutamate  (cytosol)
   Genes: ECSE_0257

10. UDP-N-acetylmuramate:L-alanyl-gamma-D-glutamyl-meso-diaminopimelate ligase
   ATP + L-alanine-D-glutamate-meso-2,6-diaminoheptanedioate + UDP-N-acetylmuramate → H+ + ADP + UDP-N-acetylmuramoyl-L-alanyl-D-gamma-glutamyl-meso-2,6-diaminopimelate + Phosphate  (cytosol)
   Genes: ECSE_4538

11. GlcNAc-anhMurNAc transport in via proton symport (periplasm)
   H+ [periplasm] + N-Acetyl-D-glucosamine(anhydrous)N-Acetylmuramic acid [periplasm] → N-Acetyl-D-glucosamine(anhydrous)N-Acetylmuramic acid [cytosol] + H+ [cytosol]
   Genes: ECSE_0458

12. N-Acetyl-D-glucosamine(anhydrous)N-Acetylmuramyl beta -1,4-N-acetylglucosaminidase
   N-Acetyl-D-glucosamine(anhydrous)N-Acetylmuramic acid + H2O → N-Acetyl-D-glucosamine + 1,6-anhydrous-N-Acetylmuramate  (cytosol)
   Genes: ECSE_1172

13. N-acetylglucosamine kinase, EC 2.7.1.59
   ATP + N-Acetyl-D-glucosamine → H+ + N-Acetyl-D-glucosamine 6-phosphate + ADP  (cytosol)
   Genes: ECSE_1184

14. 1,6-anhydrous-N-Acetylmuramate kinase
   ATP + H2O + 1,6-anhydrous-N-Acetylmuramate → ADP + H+ + N-acetylmuramate 6-phosphate  (cytosol)
   Genes: ECSE_1763

15. GlcNAc-anhMurNAc tripeptide transport in via proton symport (periplasm)
   H+ [periplasm] + N-Acetyl-D-glucosamine(anhydrous)N-Acetylmuramyl-tripeptide [periplasm] → N-Acetyl-D-glucosamine(anhydrous)N-Acetylmuramyl-tripeptide [cytosol] + H+ [cytosol]
   Genes: ECSE_0458

16. N-Acetyl-D-glucosamine(anhydrous)N-Acetylmuramyl-tripeptide amidase
   N-Acetyl-D-glucosamine(anhydrous)N-Acetylmuramyl-tripeptide + H2O → L-alanine-D-glutamate-meso-2,6-diaminoheptanedioate + N-Acetyl-D-glucosamine(anhydrous)N-Acetylmuramic acid  (cytosol)
   Genes: ECSE_0110

17. N-Acetyl-D-glucosamine(anhydrous)N-Acetylmuramyl-tripeptide beta -1,4-N-acetylglucosaminidase
   N-Acetyl-D-glucosamine(anhydrous)N-Acetylmuramyl-tripeptide + H2O → N-Acetyl-D-glucosamine + 1,6-anhydrous-N-Acetylmuramyl-tripeptide  (cytosol)
   Genes: ECSE_1172

18. Anhydrous-N-Acetylmuramyl-tripeptide amidase
   1,6-anhydrous-N-Acetylmuramyl-tripeptide + H2O → 1,6-anhydrous-N-Acetylmuramate + L-alanine-D-glutamate-meso-2,6-diaminoheptanedioate  (cytosol)
   Genes: ECSE_0110

19. N-Acetyl-D-glucosamine(anhydrous)N-Acetylmuramyl-tetrapeptide amidase (periplasm)
   H2O + N-Acetyl-D-glucosamine(anhydrous)N-Acetylmuramyl-tetrapeptide → L-alanine-D-glutamate-meso-2,6-diaminoheptanedioate-D-alanine + N-Acetyl-D-glucosamine(anhydrous)N-Acetylmuramic acid  (periplasm)
   Genes: ECSE_2725 or ECSE_3074 or ECSE_4466

20. Tetrapeptide L,D-carboxypeptidase (periplasm)
   L-alanine-D-glutamate-meso-2,6-diaminoheptanedioate-D-alanine + H2O → L-alanine-D-glutamate-meso-2,6-diaminoheptanedioate + D-Alanine  (periplasm)

21. Tetrapeptide (LalaDgluMdapDala) transport via ABC system (periplasm)
   L-alanine-D-glutamate-meso-2,6-diaminoheptanedioate-D-alanine [periplasm] + ATP [cytosol] + H2O [cytosol] → H+ [cytosol] + ADP [cytosol] + L-alanine-D-glutamate-meso-2,6-diaminoheptanedioate-D-alanine [cytosol] + Phosphate [cytosol]
   Genes: ECSE_1291 and ECSE_1292 and ECSE_1293 and ECSE_1294 and ECSE_1295

22. Tetrapeptide L,D-carboxypeptidase
   L-alanine-D-glutamate-meso-2,6-diaminoheptanedioate-D-alanine + H2O → L-alanine-D-glutamate-meso-2,6-diaminoheptanedioate + D-Alanine  (cytosol)
   Genes: ECSE_1241

23. UDP-N-acetylmuramate:L-alanyl-gamma-D-glutamyl-meso-diaminopimelate-D-alanine ligase
   ATP + UDP-N-acetylmuramate + L-alanine-D-glutamate-meso-2,6-diaminoheptanedioate-D-alanine → Phosphate + UDP-N-acetylmuramoyl-L-alanyl-D-gamma-glutamyl-meso-2,6-diaminopimelate-D-alanine + H+ + ADP  (cytosol)
   Genes: ECSE_4538

24. UDP-N-acetylmuramoyl-L-alanyl-D-gamma-glutamyl-meso-2,6-diaminopimelate-D-alanine L,D-carboxypeptidase
   UDP-N-acetylmuramoyl-L-alanyl-D-gamma-glutamyl-meso-2,6-diaminopimelate-D-alanine + H2O → D-Alanine + UDP-N-acetylmuramoyl-L-alanyl-D-gamma-glutamyl-meso-2,6-diaminopimelate  (cytosol)
   Genes: ECSE_1241

25. N-Acetyl-D-glucosamine(anhydrous)N-Acetylmuramyl-tetrapeptide L,D-carboxypeptidase (periplasmic)
   H2O + N-Acetyl-D-glucosamine(anhydrous)N-Acetylmuramyl-tetrapeptide → D-Alanine + N-Acetyl-D-glucosamine(anhydrous)N-Acetylmuramyl-tripeptide  (periplasm)

26. GlcNAc-anhMurNAc tetrapeptide transport in via proton symport (periplasm)
   N-Acetyl-D-glucosamine(anhydrous)N-Acetylmuramyl-tetrapeptide [periplasm] + H+ [periplasm] → H+ [cytosol] + N-Acetyl-D-glucosamine(anhydrous)N-Acetylmuramyl-tetrapeptide [cytosol]
   Genes: ECSE_0458

27. N-Acetyl-D-glucosamine(anhydrous)N-Acetylmuramyl-tetrapeptide amidase
   H2O + N-Acetyl-D-glucosamine(anhydrous)N-Acetylmuramyl-tetrapeptide → N-Acetyl-D-glucosamine(anhydrous)N-Acetylmuramic acid + L-alanine-D-glutamate-meso-2,6-diaminoheptanedioate-D-alanine  (cytosol)
   Genes: ECSE_0110

28. N-Acetyl-D-glucosamine(anhydrous)N-Acetylmuramyl-tetrapeptide L,D-carboxypeptidase
   N-Acetyl-D-glucosamine(anhydrous)N-Acetylmuramyl-tetrapeptide + H2O → N-Acetyl-D-glucosamine(anhydrous)N-Acetylmuramyl-tripeptide + D-Alanine  (cytosol)
   Genes: ECSE_1241

29. N-Acetyl-D-glucosamine(anhydrous)N-Acetylmuramyl-tetrapeptide beta -1,4-N-acetylglucosaminidase
   N-Acetyl-D-glucosamine(anhydrous)N-Acetylmuramyl-tetrapeptide + H2O → 1,6-anhydrous-N-Acetylmuramyl-tetrapeptide + N-Acetyl-D-glucosamine  (cytosol)
   Genes: ECSE_1172

30. Anhydrous-N-Acetylmuramyl-tetrapeptide amidase
   1,6-anhydrous-N-Acetylmuramyl-tetrapeptide + H2O → L-alanine-D-glutamate-meso-2,6-diaminoheptanedioate-D-alanine + 1,6-anhydrous-N-Acetylmuramate  (cytosol)
   Genes: ECSE_0110

31. Anhydrous-N-Acetylmuramyl-tetrapeptide L,D-carboxypeptidase
   H2O + 1,6-anhydrous-N-Acetylmuramyl-tetrapeptide → D-Alanine + 1,6-anhydrous-N-Acetylmuramyl-tripeptide  (cytosol)
   Genes: ECSE_1241

32. Murein D,D-endopeptidase (murein5px4p) (periplasm)
   two disacharide linked murein units, pentapeptide crosslinked tetrapeptide (A2pm->D-ala) (middle of chain) + H2O → two linked disacharide pentapeptide and tetrapeptide murein units (uncrosslinked, middle of chain)  (periplasm)
   Genes: ECSE_3466 or ECSE_2637 or ECSE_2402

33. Murein D,D-endopeptidase (murein4px4px4p) (periplasm)
   three disacharide linked murein units (tetrapeptide crosslinked tetrapeptide (A2pm->D-ala) & tetrapeptide corsslinked tetrapeptide (A2pm->D-ala)) (middle of chain) + H2O → three disacharide linked murein units (tetrapeptide crosslinked tetrapeptide (A2pm->D-ala), one uncrosslinked tetrapaptide) (middle of chain)  (periplasm)
   Genes: ECSE_3466 or ECSE_2637 or ECSE_2402

34. Murein lytic transglycosylase (murein4px4p4p) (periplasm)
   three disacharide linked murein units (tetrapeptide crosslinked tetrapeptide (A2pm->D-ala), one uncrosslinked tetrapaptide) (middle of chain) → N-Acetyl-D-glucosamine(anhydrous)N-Acetylmuramyl-tetrapeptide + two disacharide linked murein units, tetrapeptide corsslinked tetrapeptide (A2pm->D-ala) (middle of chain)  (periplasm)
   Genes: ECSE_2949 or ECSE_1240 or ECSE_3232 or ECSE_2846 or ECSE_4668 or ECSE_3073

35. Murein D,D-endopeptidase (murein4px4p) (periplasm)
   two disacharide linked murein units, tetrapeptide corsslinked tetrapeptide (A2pm->D-ala) (middle of chain) + H2O → two linked disacharide tetrapeptide murein units (uncrosslinked, middle of chain)  (periplasm)
   Genes: ECSE_3466 or ECSE_2637 or ECSE_2402

36. Murein lytic transglycosylase (murein4p4p) (periplasm)
   two linked disacharide tetrapeptide murein units (uncrosslinked, middle of chain) → 2 N-Acetyl-D-glucosamine(anhydrous)N-Acetylmuramyl-tetrapeptide  (periplasm)
   Genes: ECSE_2846 or ECSE_3232 or ECSE_4668 or ECSE_3073 or ECSE_2949 or ECSE_1240

37. Murein L,D-endopeptidase (murein3px3p) (periplasm)
   H2O + two disacharide linked murein units, tripeptide crosslinked tripeptide (A2pm->A2pm) (middle of chain) → two linked disacharide tripeptide murein units (uncrosslinked, middle of chain)  (periplasm)

38. Murein lytic transglycosylase (murein3p3p) (periplasm)
   two linked disacharide tripeptide murein units (uncrosslinked, middle of chain) → 2 N-Acetyl-D-glucosamine(anhydrous)N-Acetylmuramyl-tripeptide  (periplasm)
   Genes: ECSE_1240 or ECSE_3232 or ECSE_2846 or ECSE_4668 or ECSE_3073 or ECSE_2949

Subsystem: Murein Recycling